Integrated stress response (ISR) signaling pathway - Corynebacterium pseudotuberculosis 3/99-5
KEGG pathway cpl04156
Organism: Corynebacterium pseudotuberculosis 3/99-5 (Prokaryotes > Bacteria > Actinomycetota > Corynebacterium)
Projected from a reference pathway through KEGG orthologs, so not all of it need apply to this organism.
Class: Cellular Processes > Cell growth and death

## Genes
* Cp3995_t15: tRNA-Met [K14230]
* Cp3995_t17: tRNA-Met [K14230]
* Cp3995_t34: tRNA-Met [K14230]
* dnaK (Cp3995_1951): Chaperone protein DnaK [K04043]
* groEL (Cp3995_0425): Chaperonin [K04077; EC 5.6.1.7]
* groEL1 (Cp3995_1856): Chaperonin GroEL [K04077; EC 5.6.1.7]
